One subsystem of ArabidopsisJuvenileLeafModel (emilpaulitz/PCM), a genome-scale metabolic model of Arabidopsis thaliana: 3 reactions and 4 genes.

reaction | equation | compartment | EC | gene rule | PMID
D-Glyceraldehyde:NAD+ oxidoreductase | H2O + NAD+ + D-Glyceraldehyde <-> glycerate + NADH + H+ | cytoplasm | 1.2.1.3 | ALDH2B7 or ALDH7B4 or ALDH2B4 or ALDH3I1 | -
D-Glyceraldehyde:NAD+ oxidoreductase | NAD+ + D-Glyceraldehyde + H2O <-> NADH + H+ + glycerate | mitochondrion | 1.2.1.3 | ALDH2B7 or ALDH7B4 or ALDH2B4 or ALDH3I1 | -
D-Glyceraldehyde:NAD+ oxidoreductase | H2O + D-Glyceraldehyde + NAD+ <-> glycerate + H+ + NADH | plastid | 1.2.1.3 | ALDH2B7 or ALDH7B4 or ALDH2B4 or ALDH3I1 | -

Subsystem: Glycerolipid metabolism